# De Novo Triacylglycerol Biosynthesis TG(24:1(15Z)/18:1(11Z)/24:1(15Z)) (SMP0137228, PW138896)

Organism: Mus musculus
Category: Metabolite Pathway / Metabolic
Propagated by homology from PW024769

## Description
A triglyceride (TG, triacylglycerol, TAG, or triacylglyceride) is an ester derived from glycerol and three fatty acids. Triglycerides are the main constituents of body fat in humans and other animals, as well as vegetable fat. They are also present in the blood to enable the bidirectional transference of adipose fat and blood glucose from the liver, and are a major component of human skin oils. (Wikipedia) De novo biosynthesis of triglycerides is also known as the phosphatidic acid pathway, and it is mainly associated with the liver and adipose tissue. All membrane-localized enzymes are coloured dark green in the image. First, dihydroxyacetone phosphate (or glycerone phosphate) from glycolysis is used by the cytosolic enzyme glycerol-3-phosphate dehydrogenase [NAD(+)] to synthesize sn-glycerol 3-phosphate. Second, the mitochondrial outer membrane enzyme glycerol-3-phosphate acyltransferase esterifies an acyl-group to the sn-1 position of sn-glycerol 3-phosphate to form 1-acyl-sn-glycerol 3-phosphate (lysophosphatidic acid or LPA). The next three steps are localized to the endoplasmic reticulum membrane. The enzyme 1-acyl-sn-glycerol-3-phosphate acyltransferase converts LPA into phosphatidic acid (1,2-diacyl-sn-glycerol 3-phosphate) by esterifying an acyl-group to the sn-2 position of the glycerol backbone. Next, magnesium-dependent phosphatidate phosphatase catalyzes the conversion of phosphatidic acid into diacylglycerol. Last, the enzyme diacylglycerol O-acyltransferase synthesizes triacylglycerol from diacylglycerol and a fatty acyl-CoA.

## Proteins
Glycerol-3-phosphate dehydrogenase [NAD(+)], cytoplasmic (Gpd1, P13707); Glycerol-3-phosphate dehydrogenase [NAD(+)], cytoplasmic (Gpd1, Q5DTS5); Glycerol-3-phosphate acyltransferase; 1-acyl-sn-glycerol-3-phosphate acyltransferase

## Genes in the diagram
Gpam, Agpat1, Lpin1, Dgat1

## Metabolites
cis-Vaccenoyl-CoA; Coenzyme A; DG(24:1(15Z)/18:1(11Z)/0:0); Dihydroxyacetone phosphate; Glycerol 3-phosphate; Hydrogen Ion; LysoPA(24:1(15Z)/0:0); NAD; NADH; Nervonoyl-CoA; PA(24:1(15Z)/18:1(11Z)); Phosphate; TG(24:1(15Z)/18:1(11Z)/24:1(15Z)); Water

## Reactions among these elements
1. Dihydroxyacetone phosphate + NADH => Glycerol 3-phosphate + NAD; catalyst: Glycerol-3-phosphate dehydrogenase [NAD(+)], cytoplasmic (Gpd1)
2. Nervonoyl-CoA + Glycerol 3-phosphate => Coenzyme A + LysoPA(24:1(15Z)/0:0); catalyst: Glycerol-3-phosphate acyltransferase (Gpam)
3. LysoPA(24:1(15Z)/0:0) + cis-Vaccenoyl-CoA => Coenzyme A + PA(24:1(15Z)/18:1(11Z)); catalyst: 1-Acyl-sn-glycerol-3-phosphate acyltransferase
4. PA(24:1(15Z)/18:1(11Z)) + Water => DG(24:1(15Z)/18:1(11Z)/0:0) + Phosphate; catalyst: Phosphatidate phosphatase
5. DG(24:1(15Z)/18:1(11Z)/0:0) + Nervonoyl-CoA => TG(24:1(15Z)/18:1(11Z)/24:1(15Z)) + Coenzyme A; catalyst: Diacylglycerol O-acyltransferase

## References
PMID 3027100, PMID 3755721, PMID 3015943, PMID 1721057, PMID 16682971, PMID 16141072, PMID 9299423, PMID 14656967, PMID 15367102, PMID 11792863, PMID 11138012, PMID 9789033